Amino sugar and nucleotide sugar metabolism - Sulfolobus acidocaldarius Ron12/I
KEGG pathway sacr00520
Organism: Sulfolobus acidocaldarius Ron12/I (Prokaryotes > Archaea > Thermoproteota > Sulfolobus)
Projected from a reference pathway through KEGG orthologs, so not all of it need apply to this organism.
Only part of this genome's gene assignments is listed here.
Class: Metabolism > Glycan biosynthesis and metabolism

## UDP-GlcNAc biosynthesis, prokaryotes, Fru-6P => UDP-GlcNAc (module M00909, complete in this genome)
Step 1: D-Fructose 6-phosphate => D-Glucosamine 6-phosphate. L-Glutamine + D-Fructose 6-phosphate <=> L-Glutamate + D-Glucosamine 6-phosphate (R00768, EC 2.6.1.16). Catalysed by glutamine---fructose-6-phosphate transaminase (isomerizing): SacRon12I_11755.
Step 2: D-Glucosamine 6-phosphate <=> alpha-D-Glucosamine 1-phosphate. Reaction R02060.
Step 3: alpha-D-Glucosamine 1-phosphate => N-Acetyl-alpha-D-glucosamine 1-phosphate. Acetyl-CoA + alpha-D-Glucosamine 1-phosphate <=> CoA + N-Acetyl-alpha-D-glucosamine 1-phosphate (R05332, EC 2.3.1.157). Catalysed by UDP-N-acetylglucosamine diphosphorylase / glucose-1-phosphate thymidylyltransferase / UDP-N-acetylgalactosamine diphosphorylase / glucosamine-1-phosphate N-acetyltransferase / galactosamine-1-phosphate N-acetyltransferase: SacRon12I_03000.
Step 4: N-Acetyl-alpha-D-glucosamine 1-phosphate => UDP-N-acetyl-alpha-D-glucosamine. UTP + N-Acetyl-alpha-D-glucosamine 1-phosphate <=> Diphosphate + UDP-N-acetyl-alpha-D-glucosamine (R00416, EC 2.7.7.23). Catalysed by UDP-N-acetylglucosamine diphosphorylase / glucose-1-phosphate thymidylyltransferase / UDP-N-acetylgalactosamine diphosphorylase / glucosamine-1-phosphate N-acetyltransferase / galactosamine-1-phosphate N-acetyltransferase: SacRon12I_03000.

## UDP-GalNAc biosynthesis, Fru-6P => UDP-GalNAc (module M01002, complete in this genome)
Step 1: D-Fructose 6-phosphate => D-Glucosamine 6-phosphate. Reaction R00768 (SacRon12I_11755), as in step 1 of module M00909.
Step 2: D-Glucosamine 6-phosphate <=> D-Galactosamine 6-phosphate. Reaction R12220.
Step 3: D-Galactosamine 6-phosphate <=> alpha-D-Galactosamine 1-phosphate. Reaction R12221.
Step 4: alpha-D-Galactosamine 1-phosphate => N-Acetyl-alpha-D-galactosamine 1-phosphate. Acetyl-CoA + alpha-D-Galactosamine 1-phosphate <=> CoA + N-Acetyl-alpha-D-galactosamine 1-phosphate (R12242, EC 2.3.1.276). Catalysed by UDP-N-acetylglucosamine diphosphorylase / glucose-1-phosphate thymidylyltransferase / UDP-N-acetylgalactosamine diphosphorylase / glucosamine-1-phosphate N-acetyltransferase / galactosamine-1-phosphate N-acetyltransferase: SacRon12I_03000.
Step 5: N-Acetyl-alpha-D-galactosamine 1-phosphate <=> UDP-N-acetyl-D-galactosamine. UTP + N-Acetyl-alpha-D-galactosamine 1-phosphate <=> Diphosphate + UDP-N-acetyl-D-galactosamine (R10183, EC 2.7.7.83). Catalysed by UDP-N-acetylglucosamine diphosphorylase / glucose-1-phosphate thymidylyltransferase / UDP-N-acetylgalactosamine diphosphorylase / glucosamine-1-phosphate N-acetyltransferase / galactosamine-1-phosphate N-acetyltransferase: SacRon12I_03000.

## GDP-Man biosynthesis, Fru-6P => GDP-Man (module M01000, partly present)
Step 1: D-Fructose 6-phosphate <=> D-Mannose 6-phosphate. D-Mannose 6-phosphate <=> D-Fructose 6-phosphate (R00772, EC 5.3.1.8). Catalysed by glucose/mannose-6-phosphate isomerase: SacRon12I_00720.
Step 2: D-Mannose 6-phosphate <=> D-Mannose 1-phosphate (R01818, EC 5.4.2.8). Catalysed by phosphomannomutase / phosphoglucomutase: SacRon12I_03900.
Step 3: D-Mannose 1-phosphate <=> GDP-mannose. Reaction R00885.

## Further reactions
- alpha-D-Glucose 6-phosphate <=> D-Glucose 1-phosphate. D-Glucose 1-phosphate <=> alpha-D-Glucose 6-phosphate (R00959, EC 5.4.2.2). Catalysed by phosphomannomutase / phosphoglucomutase: SacRon12I_03900.
- alpha-D-Glucose 6-phosphate <=> beta-D-Fructose 6-phosphate (R02740, EC 5.3.1.9). Catalysed by glucose/mannose-6-phosphate isomerase: SacRon12I_00720.
- alpha-D-Glucose 6-phosphate <=> D-Fructose 6-phosphate (R13199, EC 5.3.1.9). Catalysed by glucose/mannose-6-phosphate isomerase: SacRon12I_00720.
- D-Glucose 1-phosphate => dTDP-glucose. dTTP + D-Glucose 1-phosphate <=> Diphosphate + dTDP-glucose (R02328, EC 2.7.7.24). Catalysed by UDP-N-acetylglucosamine diphosphorylase / glucose-1-phosphate thymidylyltransferase / UDP-N-acetylgalactosamine diphosphorylase / glucosamine-1-phosphate N-acetyltransferase / galactosamine-1-phosphate N-acetyltransferase: SacRon12I_03000.
- UDP-glucose => UDP-6-sulfoquinovose. UDP-glucose + Sulfite <=> UDP-6-sulfoquinovose + H2O (R05775, EC 3.13.1.1). Catalysed by UDP-sulfoquinovose synthase: SacRon12I_02075.

## Modules complete in this genome
- UDP-GlcNAc biosynthesis, prokaryotes, Fru-6P => UDP-GlcNAc (M00909)
- UDP-GalNAc biosynthesis, Fru-6P => UDP-GalNAc (M01002)
